One subsystem of AGORA2 Streptococcus pneumoniae 2070425, a genome-scale metabolic model of Streptococcus pneumoniae 2070425, version 2.01: 22 reactions and 15 genes.

1. Carbamoyl-Phosphate Synthase (Glutamine-Hydrolysing), EC 6.3.5.5
   2 ATP + L-glutamine + Water + Bicarbonate => 2 ADP + Carbamoyl phosphate + L-glutamate + 2 proton + hydrogenphosphate  (cytosol)
   Genes: 914133.3.1181_1.peg or 914133.3.1182_4.peg

2. aspartate carbamoyltransferase, EC 2.1.3.2
   L-aspartate + Carbamoyl phosphate => N-Carbamoyl-L-aspartate + proton + hydrogenphosphate  (cytosol)
   Genes: 914133.3.1183_5.peg

3. Dihydroorotase, EC 3.5.2.3
   (S)-dihydroorotate + Water <=> N-Carbamoyl-L-aspartate + proton  (cytosol)
   Genes: 914133.3.1074_6.peg

4. CTP Synthase (Glutamine), EC 6.3.4.2
   ATP + L-glutamine + Water + UTP => ADP + CTP + L-glutamate + 2 proton + hydrogenphosphate  (cytosol)
   Genes: 914133.3.452_19.peg

5. Fumarate dependent DHORD, EC 1.3.98.1
   (S)-dihydroorotate + Fumarate => Orotate + Succinate  (cytosol)
   Genes: 914133.3.699_9.peg

6. Orotidine-5-phosphate pyrophosphate phosphoribosyltransferase, EC 2.4.2.10
   Orotate + 5-Phospho-alpha-D-ribose 1-diphosphate => Orotidine 5-phosphate + Diphosphate  (cytosol)
   Genes: 914133.3.639_13.peg

7. Orotidine-5-Phosphate Decarboxylase, EC 4.1.1.23
   proton + Orotidine 5-phosphate => Carbon dioxide + UMP  (cytosol)
   Genes: 914133.3.638_14.peg

8. Uridine Kinase (ATP:Uridine), EC 2.7.1.213, 2.7.1.48
   ATP + Uridine => ADP + proton + UMP  (cytosol)
   Genes: AMCSP05_RS08830

9. cytidine kinase (dCTP:Cytidine), EC 2.7.1.48
   Cytidine + dCTP => CMP + dCDP + proton  (cytosol)
   Genes: AMCSP05_RS08830

10. cytidine kinase (dUTP:Cytidine), EC 2.7.1.48
   Cytidine + dUTP => CMP + dUDP + proton  (cytosol)
   Genes: AMCSP05_RS08830

11. cytidine kinase (dATP:Cytidine), EC 2.7.1.48
   Cytidine + dATP => CMP + dADP + proton  (cytosol)
   Genes: AMCSP05_RS08830

12. cytidine kinase (dGTP:Cytidine), EC 2.7.1.48
   Cytidine + dGTP => CMP + dGDP + proton  (cytosol)
   Genes: AMCSP05_RS08830

13. cytidine kinase (dTTP:Cytidine), EC 2.7.1.48
   Cytidine + dTTP => CMP + dTDP + proton  (cytosol)
   Genes: AMCSP05_RS08830

14. uridine kinase (GTP:Uridine), EC 2.7.1.48
   GTP + Uridine => GDP + proton + UMP  (cytosol)
   Genes: AMCSP05_RS08830

15. uridine kinase (ITP:Uridine), EC 2.7.1.48
   ITP(3-) + Uridine => proton + IDP(3-) + UMP  (cytosol)
   Genes: AMCSP05_RS08830

16. uridine kinase (UTP:Uridine), EC 2.7.1.48
   Uridine + UTP => proton + UDP + UMP  (cytosol)
   Genes: AMCSP05_RS08830

17. uridine kinase (dCTP:Uridine), EC 2.7.1.48
   dCTP + Uridine => dCDP + proton + UMP  (cytosol)
   Genes: AMCSP05_RS08830

18. uridine kinase (dUTP:Uridine), EC 2.7.1.48
   dUTP + Uridine => dUDP + proton + UMP  (cytosol)
   Genes: AMCSP05_RS08830

19. uridine kinase (dATP:Uridine), EC 2.7.1.48
   dATP + Uridine => dADP + proton + UMP  (cytosol)
   Genes: AMCSP05_RS08830

20. uridine kinase (dGTP:Uridine), EC 2.7.1.48
   dGTP + Uridine => dGDP + proton + UMP  (cytosol)
   Genes: AMCSP05_RS08830

21. uridine kinase (dTTP:Uridine), EC 2.7.1.48
   dTTP + Uridine => dTDP + proton + UMP  (cytosol)
   Genes: AMCSP05_RS08830

22. yUMP synthetase, EC 4.2.1.70
   alpha-D-Ribose 5-phosphate + uracil <=> Water + Pseudouridine 5-phosphate  (cytosol)
   Genes: (AMCSP05_RS10440 and AMCSP05_RS08840) or (unknown gene and AMCSP05_RS11655 and (AMCSP05_RS04840 or AMCSP05_RS06495) and unknown gene and AMCSP05_RS07470 and unknown gene)

Subsystem: Pyrimidine synthesis